One subsystem of Path2Models BMID000000141265, a genome-scale metabolic model of Geobacillus sp. (strain Y412MC10): 1 reaction and 2 genes.
The model assigns no subsystems; reactions are grouped by the KEGG pathway of their KEGG reaction, so a group may be only a fragment of its pathway. Arrows are two-way because the pipeline did not curate directions.

reaction | equation | compartment | EC | gene rule | PMID
(1S,2R)-1-C-(indol-3-yl)glycerol 3-phosphate D-glyceraldehyde-3-phosphate-lyase | indole + D-glyceraldehyde 3-phosphate <-> (1S,2R)-1-C-(indol-3-yl)glycerol 3-phosphate(2-) | intracellular | 4.1.2.8, 4.2.1.20 | GYMC10_2214 or MetaCyc_GH8K_2261_MONOMER | -

Subsystem: Benzoxazinoid biosynthesis